inosine-5'-phosphate biosynthesis I in Lactiplantibacillus plantarum WCFS1
Subsystem of LPL_RA9 (Devlin-Moyer/macaw), a genome-scale metabolic model of Lactiplantibacillus plantarum WCFS1. It holds 5 reactions and 4 genes.

1. IMP cyclohydrolase;inosine monophosphate cyclohydrolase (IMPCYCLOHYDROLASE-RXN), EC 3.5.4.10
   IMP + H2O <=> 5-formamido-1-(5-phospho-D-ribosyl)-imidazole-4-carboxamide  (system)
   Genes: lp_2720

2. phosphoribosylaminoimidazolecarboxamide formyltransferase;aminoimidazole carboxamide ribonucleotide formyltransferase;AICAR transformylase (AICARTRANSFORM-RXN), EC 2.1.2.3
   5-amino-1-(5-phospho-D-ribosyl)imidazole-4-carboxamide + FORMYL-THF-GLU-N <=> 5-formamido-1-(5-phospho-D-ribosyl)-imidazole-4-carboxamide + H4PteGlun  (system)
   Genes: lp_2720

3. N5-carboxyaminoimidazole ribonucleotide mutase (RXN0-743), EC 5.4.99.18
   N5-carboxyaminoimidazole ribonucleotide => 5-amino-1-(5-phospho-D-ribosyl)imidazole-4-carboxylate  (system)
   Genes: lp_2729
   Evidence: PMID 8117684

4. phosphoribosylaminoimidazole-succinocarboxamide synthase;phosphoribosylamidoimidazole-succinocarboxamide synthetase (SAICARSYN-RXN), EC 6.3.2.6
   ATP + L-aspartate + 5-amino-1-(5-phospho-D-ribosyl)imidazole-4-carboxylate => ADP + 5'-phosphoribosyl-4-(N-succinocarboxamide)-5-aminoimidazole + H+ + phosphate  (system)
   Genes: lp_2727

5. 5'-phosphoribosyl-4-(N-succinocarboxamide)-5-aminoimidazole lyase;adenylosuccinate lyase;SAICAR lyase (AICARSYN-RXN), EC 4.3.2.2
   5'-phosphoribosyl-4-(N-succinocarboxamide)-5-aminoimidazole <=> 5-amino-1-(5-phospho-D-ribosyl)imidazole-4-carboxamide + fumarate  (system)
   Genes: lp_3269